One subsystem of AGORA2 Lactobacillus jensenii JV V16, a genome-scale metabolic model of Lactobacillus jensenii JV V16, version 2.01: 13 reactions and 16 genes.
Reactions are grouped by the subsystem they have in other AGORA2 strains.

1. (R)-Acetoin racemase
   (R)-Acetoin <=> (S)-Acetoin  (cytoplasm)
   Genes: WP_006586916.1 or HMPREF0526_RS06170

2. alcohol dehydrogenase (glycerol), EC 1.1.1.1
   D-Glyceraldehyde + proton + Nicotinamide adenine dinucleotide - reduced <=> Glycerol + Nicotinamide adenine dinucleotide  (cytoplasm)
   Genes: HMPREF0526_RS04880

3. D-Lactate dehydrogenase irreversible, EC 1.1.2.4, 1.1.2.5
   2 Ferricytochrome c + D-lactate => 2 Ferrocytochrome C + 2 proton + Pyruvate  (cytoplasm)
   Genes: HMPREF0526_RS01765 or HMPREF0526_RS06590

4. D-Lactate Dehydrogenase, EC 1.1.1.28
   D-lactate + Nicotinamide adenine dinucleotide <=> proton + Nicotinamide adenine dinucleotide - reduced + Pyruvate  (cytoplasm)
   Genes: HMPREF0526_RS06590 or HMPREF0526_RS01765 or HMPREF0526_RS06590 or HMPREF0526_RS01765

5. pyruvate oxidase, EC 1.2.3.3
   proton + O2 + hydrogenphosphate + Pyruvate => Acetyl phosphate + Carbon dioxide + Hydrogen peroxide  (cytoplasm)
   Genes: WP_022091363.1 or HMPREF0526_RS01515

6. acetate kinase, EC 2.7.2.1
   Acetate + ATP <=> Acetyl phosphate + ADP  (cytoplasm)
   Genes: WP_006586953.1 or HMPREF0526_RS06345

7. acylphosphatase (2), EC 3.6.1.7
   Acetyl phosphate + Water => Acetate + proton + hydrogenphosphate  (cytoplasm)
   Genes: HMPREF0526_RS03890

8. Pyrophosphate:acetate phosphotransferase
   Acetate + Diphosphate => Acetyl phosphate + hydrogenphosphate  (cytoplasm)
   Genes: WP_022091315.1 or HMPREF0526_RS03325

9. phosphotransacetylase, EC 2.3.1.8
   Acetyl-CoA + hydrogenphosphate <=> Acetyl phosphate + Coenzyme A  (cytoplasm)
   Genes: WP_006586985.1 or HMPREF0526_RS06500

10. D-lactate dehydrogenase, EC 1.1.2.4
   D-lactate + Ubiquinone-8 => Pyruvate + Ubiquinol-8  (cytoplasm)
   Genes: HMPREF0526_RS01765 or HMPREF0526_RS06590

11. L-Lactate dehydrogenase, irreversible
   2 Ferricytochrome c + L-lactate => 2 Ferrocytochrome C + 2 proton + Pyruvate  (cytoplasm)
   Genes: HMPREF0526_RS05675 or WP_006586821.1

12. L-Lactate dehydrogenase (ubiquinone), EC 1.1.2.3
   L-lactate + Ubiquinone-8 => Pyruvate + Ubiquinol-8  (cytoplasm)
   Genes: WP_006586821.1 or HMPREF0526_RS05675

13. L-Lactate dehydrogenase (menaquinone), EC 1.1.2.3
   L-lactate + Menaquinone 8 => Menaquinol 8 + Pyruvate  (cytoplasm)
   Genes: HMPREF0526_RS05675 or WP_006586821.1

Genes: WP_006586953.1, HMPREF0526_RS06345, WP_006586916.1, HMPREF0526_RS06170, HMPREF0526_RS03890, HMPREF0526_RS04880, HMPREF0526_RS01765, HMPREF0526_RS06590, HMPREF0526_RS05675, WP_006586821.1, WP_022091315.1, HMPREF0526_RS03325, WP_006586985.1, HMPREF0526_RS06500, WP_022091363.1, HMPREF0526_RS01515

Subsystem: Pyruvate metabolism